blankName (saracardoso/Metabolic_Models): Transport reactions (part 21 of 22)
Organism: Homo sapiens
4034 reactions and 586 genes.

3791. Transport of 15(S)-HEPE, Active Transport
   15(S)-HEPE [cytosol] + ATP [cytosol] + H2O [cytosol] => ADP [cytosol] + H+ [cytosol] + Pi [cytosol] + 15(S)-HEPE [extracellular]
   Evidence: PMID 24653705, 9831619, 5555776, 23104810 Closed in the default model.

3792. Transport of 15(S)-HEPE, Diffusion
   15(S)-HEPE [extracellular] => 15(S)-HEPE [cytosol]
   Evidence: PMID 17494091, 17164132, 8593700

3793. Transport of 14, 15-DIHETE, Active Transport
   14,15-DiHETE [cytosol] + ATP [cytosol] + H2O [cytosol] => ADP [cytosol] + H+ [cytosol] + Pi [cytosol] + 14,15-DiHETE [extracellular]
   Evidence: PMID 24653705, 9831619, 5555776, 23104810

3794. Transport of 14, 15-DIHETE, Diffusion
   14,15-DiHETE [extracellular] => 14,15-DiHETE [cytosol]
   Evidence: PMID 17494091, 17164132, 8593700 Closed in the default model.

3795. Malonate Transport, Antiport with Chloride
   chloride [extracellular] + malonate [cytosol] => chloride [cytosol] + malonate [extracellular]
   Evidence: PMID 3627105 Closed in the default model.

3796. Secretion of P-Cresol Sulfate
   P-Cresol Sulfate [cytosol] => P-Cresol Sulfate [extracellular]
   Evidence: PMID 21343587

3797. Uptake of P-Cresol Sulfate
   P-Cresol Sulfate [extracellular] => P-Cresol Sulfate [cytosol]
   Evidence: PMID 21343587 Closed in the default model.

3798. 3-Hydroxycinnamic Acid Uptake
   3-Hydroxycinnamic Acid [extracellular] => 3-Hydroxycinnamic Acid [cytosol]
   Evidence: PMID 12904817 Closed in the default model.

3799. 3-Hydroxycinanmic Acid Secretion
   3-Hydroxycinnamic Acid [cytosol] => 3-Hydroxycinnamic Acid [extracellular]
   Evidence: PMID 12904817 Closed in the default model.

3800. 3-Hydroxyphenylpropionic Acid Uptake
   3-Hydroxyphenylpropionic Acid (3-Hppa) [extracellular] => 3-Hydroxyphenylpropionic Acid (3-Hppa) [cytosol]
   Evidence: PMID 12904817, 12663291 Closed in the default model.

3801. 3-Hydroxyphenylpropionic Acid Secretion
   3-Hydroxyphenylpropionic Acid (3-Hppa) [cytosol] => 3-Hydroxyphenylpropionic Acid (3-Hppa) [extracellular]
   Evidence: PMID 12904817, 12663291 Closed in the default model.

3802. Transport of L-Normetanephrine
   normetanephrine [extracellular] => normetanephrine [cytosol]
   Evidence: PMID 24870542 Closed in the default model.

3803. L-Normetanephrine Seceretion via Secretory Vesicle (ATP Driven)
   2 ATP [cytosol] + 2 H2O [cytosol] + 3 normetanephrine [cytosol] => 2 ADP [cytosol] + 2 H+ [cytosol] + 2 Pi [cytosol] + 3 normetanephrine [extracellular]
   Evidence: PMID 21749716
   MetaNetX MNXR102002

3804. N-Acetylneuraminate Proton Symport, EC 3.1.4.12
   H+ [extracellular] + N-acetylneuraminate [extracellular] => H+ [cytosol] + N-acetylneuraminate [cytosol]
   Evidence: PMID 21749716
   Rhea 28989, 28987; MetaNetX MNXR95291 Closed in the default model.

3805. N-Acetylneuraminate Export
   N-acetylneuraminate [cytosol] => N-acetylneuraminate [extracellular]
   Evidence: PMID 25901891
   Rhea 28992, 28991

3806. Transport of 1-Phosphatidyl-1D-Myo-Inositol
   PI pool [cytosol] => PI pool [extracellular]
   Evidence: PMID 8145081 Closed in the default model.

3807. Transport of 1-Phosphatidyl-1D-Myo-Inositol, Vescicular, EC 3.6.3.44, 3.6.3.1
   PI pool [extracellular] => PI pool [cytosol]
   Evidence: PMID 10856719

3808. Transport of 1-Palmitoylglycerophosphoinositol
   1-Palmitoylglycerophosphoinositol [cytosol] => 1-Palmitoylglycerophosphoinositol [extracellular]
   Evidence: PMID 8145081 Closed in the default model.

3809. Transport of 1-Palmitoylglycerophosphoinositol, Vescicular
   1-Palmitoylglycerophosphoinositol [extracellular] => 1-Palmitoylglycerophosphoinositol [cytosol]
   Evidence: PMID 10856719 Closed in the default model.

3810. Transport of 1-Arachidonoylglycerophosphoinositol
   1-Arachidonoylglycerophosphoinositol [cytosol] => 1-Arachidonoylglycerophosphoinositol [extracellular]
   Evidence: PMID 8145081 Closed in the default model.

3811. Transport of 1-Arachidonoylglycerophosphoinositol, Vescicular
   1-Arachidonoylglycerophosphoinositol [extracellular] => 1-Arachidonoylglycerophosphoinositol [cytosol]
   Evidence: PMID 10856719 Closed in the default model.

3812. Transport of 1-Stearoylglycerophosphoinositol
   1-Stearoylglycerophosphoinositol [cytosol] => 1-Stearoylglycerophosphoinositol [extracellular]
   Evidence: PMID 8145081 Closed in the default model.

3813. Transport of 1-Stearoylglycerophosphoinositol, Vescicular
   1-Stearoylglycerophosphoinositol [extracellular] => 1-Stearoylglycerophosphoinositol [cytosol]
   Evidence: PMID 10856719 Closed in the default model.

3814. Transport of 1-Docosahexenoylglycerophosphocholine (Delta 4, 7, 10, 13, 16, 19), Sn1-Lpc (22:6), EC 3.6.3.44, 3.6.3.1
   ATP [cytosol] + H2O [cytosol] + 1-Docosahexenoylglycerophosphocholine (Delta 4, 7, 10, 13, 16, 19), Sn1-Lpc (22:6) [cytosol] => ADP [cytosol] + H+ [cytosol] + Pi [cytosol] + 1-Docosahexenoylglycerophosphocholine (Delta 4, 7, 10, 13, 16, 19), Sn1-Lpc (22:6) [extracellular]
   Genes: ABCB4 or ATP8B1 or ATP8B2 or ABCA1 or ATP10A
   Evidence: PMID 9070263, 11355874, 25947375 Closed in the default model.

3815. Transport of 1-Docosahexenoylglycerophosphocholine (Delta 4, 7, 10, 13, 16, 19), Sn1-Lpc (22:6), Vescicular, EC 3.6.3.44, 3.6.3.1
   1-Docosahexenoylglycerophosphocholine (Delta 4, 7, 10, 13, 16, 19), Sn1-Lpc (22:6) [extracellular] => 1-Docosahexenoylglycerophosphocholine (Delta 4, 7, 10, 13, 16, 19), Sn1-Lpc (22:6) [cytosol]
   Evidence: PMID 10856719 Closed in the default model.

3816. Transport of 2-Linoleoylglycerophosphocholine, EC 3.6.3.44, 3.6.3.1
   ATP [cytosol] + H2O [cytosol] + 2-Linoleoylglycerophosphocholine [cytosol] => ADP [cytosol] + H+ [cytosol] + Pi [cytosol] + 2-Linoleoylglycerophosphocholine [extracellular]
   Genes: ABCB4 or ATP8B1 or ATP8B2 or ABCA1 or ATP10A
   Evidence: PMID 9070263, 11355874, 25947375 Closed in the default model.

3817. Transport of 2-Linoleoylglycerophosphocholine, Vescicular
   2-Linoleoylglycerophosphocholine [extracellular] => 2-Linoleoylglycerophosphocholine [cytosol]
   Evidence: PMID 10856719 Closed in the default model.

3818. Transport of 2-Oleoylglycerophosphocholine, EC 3.6.3.44, 3.6.3.1
   ATP [cytosol] + H2O [cytosol] + 2-Oleoylglycerophosphocholine [cytosol] => ADP [cytosol] + H+ [cytosol] + Pi [cytosol] + 2-Oleoylglycerophosphocholine [extracellular]
   Genes: ABCB4 or ATP8B1 or ATP8B2 or ABCA1 or ATP10A
   Evidence: PMID 9070263, 11355874, 25947375 Closed in the default model.

3819. Transport of 2-Oleoylglycerophosphocholine, Vescicular
   2-Oleoylglycerophosphocholine [extracellular] => 2-Oleoylglycerophosphocholine [cytosol]
   Evidence: PMID 10856719 Closed in the default model.

3820. Transport of 2-Stearoylglycerophosphocholine, EC 3.6.3.44, 3.6.3.1
   ATP [cytosol] + H2O [cytosol] + 2-Stearoylglycerophosphocholine [cytosol] => ADP [cytosol] + H+ [cytosol] + Pi [cytosol] + 2-Stearoylglycerophosphocholine [extracellular]
   Genes: ABCB4 or ATP8B1 or ATP8B2 or ABCA1 or ATP10A
   Evidence: PMID 9070263, 11355874, 25947375 Closed in the default model.

3821. Transport of 2-Stearoylglycerophosphocholine, Vescicular
   2-Stearoylglycerophosphocholine [extracellular] => 2-Stearoylglycerophosphocholine [cytosol]
   Evidence: PMID 10856719 Closed in the default model.

3822. Transport of 1-Arachidonoyl-Glycero-3-Phosphocholine, EC 3.6.3.44, 3.6.3.1
   ATP [cytosol] + H2O [cytosol] + 1-Arachidonoyl-Glycero-3-Phosphocholine [cytosol] => ADP [cytosol] + H+ [cytosol] + Pi [cytosol] + 1-Arachidonoyl-Glycero-3-Phosphocholine [extracellular]
   Genes: ABCB4 or ATP8B1 or ATP8B2 or ABCA1 or ATP10A
   Evidence: PMID 9070263, 11355874, 25947375 Closed in the default model.

3823. Transport of 1-Arachidonoyl-Glycero-3-Phosphocholine, Vescicular
   1-Arachidonoyl-Glycero-3-Phosphocholine [extracellular] => 1-Arachidonoyl-Glycero-3-Phosphocholine [cytosol]
   Evidence: PMID 10856719 Closed in the default model.

3824. Transport of 1-Docosahexaenoylglycerophosphocholine, EC 3.6.3.44, 3.6.3.1
   ATP [cytosol] + H2O [cytosol] + 1-Docosahexaenoylglycerophosphocholine [cytosol] => ADP [cytosol] + H+ [cytosol] + Pi [cytosol] + 1-Docosahexaenoylglycerophosphocholine [extracellular]
   Genes: ABCB4 or ATP8B1 or ATP8B2 or ABCA1 or ATP10A
   Evidence: PMID 9070263, 11355874, 25947375 Closed in the default model.

3825. Transport of 1-Docosahexaenoylglycerophosphocholine, Vescicular
   1-Docosahexaenoylglycerophosphocholine [extracellular] => 1-Docosahexaenoylglycerophosphocholine [cytosol]
   Evidence: PMID 10856719 Closed in the default model.

3826. Transport of 1-Eicosadienoylglycerophosphocholine (Delta 11, 14), EC 3.6.3.44, 3.6.3.1
   ATP [cytosol] + H2O [cytosol] + 1-Eicosadienoylglycerophosphocholine (Delta 11,14) [cytosol] => ADP [cytosol] + H+ [cytosol] + Pi [cytosol] + 1-Eicosadienoylglycerophosphocholine (Delta 11,14) [extracellular]
   Genes: ABCB4 or ATP8B1 or ATP8B2 or ABCA1 or ATP10A
   Evidence: PMID 9070263, 11355874, 25947375 Closed in the default model.

3827. Transport of 1-Eicosadienoylglycerophosphocholine (Delta 11, 14), Vescicular
   1-Eicosadienoylglycerophosphocholine (Delta 11,14) [extracellular] => 1-Eicosadienoylglycerophosphocholine (Delta 11,14) [cytosol]
   Evidence: PMID 10856719 Closed in the default model.

3828. Transport of 1-Eicosatrienoylglycerophosphocholine (Delta 11, 14, 17), EC 3.6.3.44, 3.6.3.1
   ATP [cytosol] + H2O [cytosol] + 1-Eicosatrienoylglycerophosphocholine (Delta 11, 14, 17) [cytosol] => ADP [cytosol] + H+ [cytosol] + Pi [cytosol] + 1-Eicosatrienoylglycerophosphocholine (Delta 11, 14, 17) [extracellular]
   Genes: ABCB4 or ATP8B1 or ATP8B2 or ABCA1 or ATP10A
   Evidence: PMID 9070263, 11355874, 25947375 Closed in the default model.

3829. Transport of 1-Eicosatrienoylglycerophosphocholine (Delta 11, 14, 17), Vescicular
   1-Eicosatrienoylglycerophosphocholine (Delta 11, 14, 17) [extracellular] => 1-Eicosatrienoylglycerophosphocholine (Delta 11, 14, 17) [cytosol]
   Evidence: PMID 10856719 Closed in the default model.

3830. Transport of 1-Heptadecanoylglycerophosphocholine, EC 3.6.3.44, 3.6.3.1
   ATP [cytosol] + H2O [cytosol] + 1-Heptadecanoylglycerophosphocholine [cytosol] => ADP [cytosol] + H+ [cytosol] + Pi [cytosol] + 1-Heptadecanoylglycerophosphocholine [extracellular]
   Genes: ABCB4 or ATP8B1 or ATP8B2 or ABCA1 or ATP10A
   Evidence: PMID 9070263, 11355874, 25947375 Closed in the default model.

3831. Transport of 1-Heptadecanoylglycerophosphocholine, Vescicular
   1-Heptadecanoylglycerophosphocholine [extracellular] => 1-Heptadecanoylglycerophosphocholine [cytosol]
   Evidence: PMID 10856719 Closed in the default model.

3832. Transport of 1-Linoleoylglycerophosphocholine (Delta 9, 12), EC 3.6.3.44, 3.6.3.1
   ATP [cytosol] + H2O [cytosol] + 1-Linoleoylglycerophosphocholine (Delta 9,12) [cytosol] => ADP [cytosol] + H+ [cytosol] + Pi [cytosol] + 1-Linoleoylglycerophosphocholine (Delta 9,12) [extracellular]
   Genes: ABCB4 or ATP8B1 or ATP8B2 or ABCA1 or ATP10A
   Evidence: PMID 9070263, 11355874, 25947375 Closed in the default model.

3833. Transport of 1-Linoleoylglycerophosphocholine (Delta 9, 12), Vescicular, EC 3.6.3.44, 3.6.3.1
   1-Linoleoylglycerophosphocholine (Delta 9,12) [extracellular] => 1-Linoleoylglycerophosphocholine (Delta 9,12) [cytosol]
   Evidence: PMID 10856719 Closed in the default model.

3834. Transport of 1-Myristoylglycerophosphocholine, EC 3.6.3.44, 3.6.3.1
   ATP [cytosol] + H2O [cytosol] + 1-Myristoylglycerophosphocholine [cytosol] => ADP [cytosol] + H+ [cytosol] + Pi [cytosol] + 1-Myristoylglycerophosphocholine [extracellular]
   Genes: ABCB4 or ATP8B1 or ATP8B2 or ABCA1 or ATP10A
   Evidence: PMID 9070263, 11355874, 25947375 Closed in the default model.

3835. Transport of 1-Myristoylglycerophosphocholine, Vescicular
   1-Myristoylglycerophosphocholine [extracellular] => 1-Myristoylglycerophosphocholine [cytosol]
   Evidence: PMID 10856719 Closed in the default model.

3836. Transport of 1-Pentadecanoylglycerophosphocholine, Sn1-Lpc (15:0), EC 3.6.3.44, 3.6.3.1
   ATP [cytosol] + H2O [cytosol] + 1-Pentadecanoylglycerophosphocholine, Sn1-Lpc (15:0) [cytosol] => ADP [cytosol] + H+ [cytosol] + Pi [cytosol] + 1-Pentadecanoylglycerophosphocholine, Sn1-Lpc (15:0) [extracellular]
   Genes: ABCB4 or ATP8B1 or ATP8B2 or ABCA1 or ATP10A
   Evidence: PMID 9070263, 11355874, 25947375 Closed in the default model.

3837. Transport of 1-Pentadecanoylglycerophosphocholine, Sn1-Lpc (15:0), Vescicular
   1-Pentadecanoylglycerophosphocholine, Sn1-Lpc (15:0) [extracellular] => 1-Pentadecanoylglycerophosphocholine, Sn1-Lpc (15:0) [cytosol]
   Evidence: PMID 10856719 Closed in the default model.

3838. Transport of 1-Octadeca-Trienoylglycerophosphocholine, Sn1-Lpc (18:3, Delta 9, 12, 15), EC 3.6.3.44, 3.6.3.1
   ATP [cytosol] + H2O [cytosol] + 1-Octadeca-Trienoylglycerophosphocholine, Sn1-Lpc (18:3, Delta 9, 12, 15) [cytosol] => ADP [cytosol] + H+ [cytosol] + Pi [cytosol] + 1-Octadeca-Trienoylglycerophosphocholine, Sn1-Lpc (18:3, Delta 9, 12, 15) [extracellular]
   Genes: ABCB4 or ATP8B1 or ATP8B2 or ABCA1 or ATP10A
   Evidence: PMID 9070263, 11355874, 25947375 Closed in the default model.

3839. Transport of 1-Octadeca-Trienoylglycerophosphocholine, Sn1-Lpc (18:3, Delta 9, 12, 15), Vescicular
   1-Octadeca-Trienoylglycerophosphocholine, Sn1-Lpc (18:3, Delta 9, 12, 15) [extracellular] => 1-Octadeca-Trienoylglycerophosphocholine, Sn1-Lpc (18:3, Delta 9, 12, 15) [cytosol]
   Evidence: PMID 10856719 Closed in the default model.

3840. Transport of 1-Octadeca-Trienoylglycerophosphocholine, Sn1-Lpc (18:3, Delta 6, 9, 12), EC 3.6.3.44, 3.6.3.1
   ATP [cytosol] + H2O [cytosol] + 1-Octadeca-Trienoylglycerophosphocholine, Sn1-Lpc (18:3, Delta 6, 9, 12) [cytosol] => ADP [cytosol] + H+ [cytosol] + Pi [cytosol] + 1-Octadeca-Trienoylglycerophosphocholine, Sn1-Lpc (18:3, Delta 6, 9, 12) [extracellular]
   Genes: ABCB4 or ATP8B1 or ATP8B2 or ABCA1 or ATP10A
   Evidence: PMID 9070263, 11355874, 25947375 Closed in the default model.

3841. Transport of 1-Octadeca-Trienoylglycerophosphocholine, Sn1-Lpc (18:3, Delta 6, 9, 12), Vescicular
   1-Octadeca-Trienoylglycerophosphocholine, Sn1-Lpc (18:3, Delta 6, 9, 12) [extracellular] => 1-Octadeca-Trienoylglycerophosphocholine, Sn1-Lpc (18:3, Delta 6, 9, 12) [cytosol]
   Evidence: PMID 10856719 Closed in the default model.

3842. Transport of 1-NoNADecanoylglycerophosphocholine, Sn1-Lpc (19:0), EC 3.6.3.44, 3.6.3.1
   ATP [cytosol] + H2O [cytosol] + 1-Nonadecanoylglycerophosphocholine, Sn1-Lpc (19:0) [cytosol] => ADP [cytosol] + H+ [cytosol] + Pi [cytosol] + 1-Nonadecanoylglycerophosphocholine, Sn1-Lpc (19:0) [extracellular]
   Genes: ABCB4 or ATP8B1 or ATP8B2 or ABCA1 or ATP10A
   Evidence: PMID 9070263, 11355874, 25947375 Closed in the default model.

3843. Transport of 1-NoNADecanoylglycerophosphocholine, Sn1-Lpc (19:0), Vescicular, EC 3.6.3.44, 3.6.3.1
   1-Nonadecanoylglycerophosphocholine, Sn1-Lpc (19:0) [extracellular] => 1-Nonadecanoylglycerophosphocholine, Sn1-Lpc (19:0) [cytosol]
   Evidence: PMID 10856719 Closed in the default model.

3844. Transport of 1-Eicosenoylglycerophosphocholine (Delta 11) , Sn1-Lpc (20:1), EC 3.6.3.44, 3.6.3.1
   ATP [cytosol] + H2O [cytosol] + 1-Eicosenoylglycerophosphocholine (Delta 11) ,Sn1-Lpc (20:1) [cytosol] => ADP [cytosol] + H+ [cytosol] + Pi [cytosol] + 1-Eicosenoylglycerophosphocholine (Delta 11) ,Sn1-Lpc (20:1) [extracellular]
   Genes: ABCB4 or ATP8B1 or ATP8B2 or ABCA1 or ATP10A
   Evidence: PMID 9070263, 11355874, 25947375 Closed in the default model.

3845. Transport of 1-Eicosenoylglycerophosphocholine (Delta 11) , Sn1-Lpc (20:1), Vescicular, EC 3.6.3.44, 3.6.3.1
   1-Eicosenoylglycerophosphocholine (Delta 11) ,Sn1-Lpc (20:1) [extracellular] => 1-Eicosenoylglycerophosphocholine (Delta 11) ,Sn1-Lpc (20:1) [cytosol]
   Evidence: PMID 10856719 Closed in the default model.

3846. Transport of 1-Dihomo-Linolenoylglycerophosphocholine (20:3, Delta 8, 11, 14), Lysopc A C20:3, EC 3.6.3.44, 3.6.3.1
   ATP [cytosol] + H2O [cytosol] + 1-Dihomo-Linolenoylglycerophosphocholine (20:3, Delta 8, 11, 14), Lysopc A C20:3 [cytosol] => ADP [cytosol] + H+ [cytosol] + Pi [cytosol] + 1-Dihomo-Linolenoylglycerophosphocholine (20:3, Delta 8, 11, 14), Lysopc A C20:3 [extracellular]
   Genes: ABCB4 or ATP8B1 or ATP8B2 or ABCA1 or ATP10A
   Evidence: PMID 9070263, 11355874, 25947375 Closed in the default model.

3847. Transport of 1-Dihomo-Linolenoylglycerophosphocholine (20:3, Delta 8, 11, 14), Lysopc A C20:3, Vescicular, EC 3.6.3.44, 3.6.3.1
   1-Dihomo-Linolenoylglycerophosphocholine (20:3, Delta 8, 11, 14), Lysopc A C20:3 [extracellular] => 1-Dihomo-Linolenoylglycerophosphocholine (20:3, Delta 8, 11, 14), Lysopc A C20:3 [cytosol]
   Evidence: PMID 10856719 Closed in the default model.

3848. Transport of 1-Eicosatetraenoylglycerophosphocholine (Delta 8, 11, 14, 17), Sn1-Lpc (20:4), EC 3.6.3.44, 3.6.3.1
   ATP [cytosol] + H2O [cytosol] + 1-Eicosatetraenoylglycerophosphocholine (Delta 8, 11, 14, 17), Sn1-Lpc (20:4) [cytosol] => ADP [cytosol] + H+ [cytosol] + Pi [cytosol] + 1-Eicosatetraenoylglycerophosphocholine (Delta 8, 11, 14, 17), Sn1-Lpc (20:4) [extracellular]
   Genes: ABCB4 or ATP8B1 or ATP8B2 or ABCA1 or ATP10A
   Evidence: PMID 9070263, 11355874, 25947375 Closed in the default model.

3849. Transport of 1-Eicosatetraenoylglycerophosphocholine (Delta 8, 11, 14, 17), Sn1-Lpc (20:4), Vescicular, EC 3.6.3.44, 3.6.3.1
   1-Eicosatetraenoylglycerophosphocholine (Delta 8, 11, 14, 17), Sn1-Lpc (20:4) [extracellular] => 1-Eicosatetraenoylglycerophosphocholine (Delta 8, 11, 14, 17), Sn1-Lpc (20:4) [cytosol]
   Evidence: PMID 10856719 Closed in the default model.

3850. Transport of 1-Eicosapentenoylglycerophosphocholine (Delta 5, 8, 11, 14, 17), Sn1-Lpc (20:5), EC 3.6.3.44, 3.6.3.1
   ATP [cytosol] + H2O [cytosol] + 1-Eicosapentenoylglycerophosphocholine (Delta 5, 8, 11, 14, 17), Sn1-Lpc (20:5) [cytosol] => ADP [cytosol] + H+ [cytosol] + Pi [cytosol] + 1-Eicosapentenoylglycerophosphocholine (Delta 5, 8, 11, 14, 17), Sn1-Lpc (20:5) [extracellular]
   Genes: ABCB4 or ATP8B1 or ATP8B2 or ABCA1 or ATP10A
   Evidence: PMID 9070263, 11355874, 25947375 Closed in the default model.

3851. Transport of 1-Eicosapentenoylglycerophosphocholine (Delta 5, 8, 11, 14, 17), Sn1-Lpc (20:5), Vescicular, EC 3.6.3.44, 3.6.3.1
   1-Eicosapentenoylglycerophosphocholine (Delta 5, 8, 11, 14, 17), Sn1-Lpc (20:5) [extracellular] => 1-Eicosapentenoylglycerophosphocholine (Delta 5, 8, 11, 14, 17), Sn1-Lpc (20:5) [cytosol]
   Evidence: PMID 10856719 Closed in the default model.

3852. Transport of 1-Docosatetraenoylglycerophosphocholine (Delta 7, 10, 13, 16), Sn1-Lpc (22:4), EC 3.6.3.44, 3.6.3.1
   ATP [cytosol] + H2O [cytosol] + 1-Docosatetraenoylglycerophosphocholine (Delta 7, 10, 13, 16), Sn1-Lpc (22:4) [cytosol] => ADP [cytosol] + H+ [cytosol] + Pi [cytosol] + 1-Docosatetraenoylglycerophosphocholine (Delta 7, 10, 13, 16), Sn1-Lpc (22:4) [extracellular]
   Genes: ABCB4 or ATP8B1 or ATP8B2 or ABCA1 or ATP10A
   Evidence: PMID 9070263, 11355874, 25947375 Closed in the default model.

3853. Transport of 1-Docosatetraenoylglycerophosphocholine (Delta 7, 10, 13, 16), Sn1-Lpc (22:4), Vescicular, EC 3.6.3.44, 3.6.3.1
   1-Docosatetraenoylglycerophosphocholine (Delta 7, 10, 13, 16), Sn1-Lpc (22:4) [extracellular] => 1-Docosatetraenoylglycerophosphocholine (Delta 7, 10, 13, 16), Sn1-Lpc (22:4) [cytosol]
   Evidence: PMID 10856719 Closed in the default model.

3854. Transport of 1-Docosapentenoylglycerophosphocholine (Delta 7, 10, 13, 16, 19), Sn1-Lpc (22:5)-W3, EC 3.6.3.44, 3.6.3.1
   ATP [cytosol] + H2O [cytosol] + 1-Docosapentenoylglycerophosphocholine (Delta 7, 10, 13, 16, 19), Sn1-Lpc (22:5)-W3 [cytosol] => ADP [cytosol] + H+ [cytosol] + Pi [cytosol] + 1-Docosapentenoylglycerophosphocholine (Delta 7, 10, 13, 16, 19), Sn1-Lpc (22:5)-W3 [extracellular]
   Genes: ABCB4 or ATP8B1 or ATP8B2 or ABCA1 or ATP10A
   Evidence: PMID 9070263, 11355874, 25947375 Closed in the default model.

3855. Transport of 1-Docosapentenoylglycerophosphocholine (Delta 7, 10, 13, 16, 19), Sn1-Lpc (22:5)-W3, Vescicular, EC 3.6.3.44, 3.6.3.1
   1-Docosapentenoylglycerophosphocholine (Delta 7, 10, 13, 16, 19), Sn1-Lpc (22:5)-W3 [extracellular] => 1-Docosapentenoylglycerophosphocholine (Delta 7, 10, 13, 16, 19), Sn1-Lpc (22:5)-W3 [cytosol]
   Evidence: PMID 10856719 Closed in the default model.

3856. Transport of 1-Docosapentenoylglycerophosphocholine (Delta 4, 7, 10, 13, 16), Sn1-Lpc (22:5)-W6, EC 3.6.3.44, 3.6.3.1
   ATP [cytosol] + H2O [cytosol] + 1-Docosapentenoylglycerophosphocholine (Delta 4, 7, 10, 13, 16), Sn1-Lpc (22:5)-W6 [cytosol] => ADP [cytosol] + H+ [cytosol] + Pi [cytosol] + 1-Docosapentenoylglycerophosphocholine (Delta 4, 7, 10, 13, 16), Sn1-Lpc (22:5)-W6 [extracellular]
   Genes: ABCB4 or ATP8B1 or ATP8B2 or ABCA1 or ATP10A
   Evidence: PMID 9070263, 11355874, 25947375 Closed in the default model.

3857. Transport of 1-Docosapentenoylglycerophosphocholine (Delta 4, 7, 10, 13, 16), Sn1-Lpc (22:5)-W6, Vescicular, EC 3.6.3.44, 3.6.3.1
   1-Docosapentenoylglycerophosphocholine (Delta 4, 7, 10, 13, 16), Sn1-Lpc (22:5)-W6 [extracellular] => 1-Docosapentenoylglycerophosphocholine (Delta 4, 7, 10, 13, 16), Sn1-Lpc (22:5)-W6 [cytosol]
   Evidence: PMID 10856719 Closed in the default model.

3858. Transport of 1-Lignocericylglycerophosphocholine (24:0), Lysopc A C24, EC 3.6.3.44, 3.6.3.1
   ATP [cytosol] + H2O [cytosol] + 1-Lignocericylglycerophosphocholine (24:0), Lysopc A C24 [cytosol] => ADP [cytosol] + H+ [cytosol] + Pi [cytosol] + 1-Lignocericylglycerophosphocholine (24:0), Lysopc A C24 [extracellular]
   Genes: ABCB4 or ATP8B1 or ATP8B2 or ABCA1 or ATP10A
   Evidence: PMID 9070263, 11355874, 25947375 Closed in the default model.

3859. Transport of 1-Lignocericylglycerophosphocholine (24:0), Lysopc A C24, Vescicular, EC 3.6.3.44, 3.6.3.1
   1-Lignocericylglycerophosphocholine (24:0), Lysopc A C24 [extracellular] => 1-Lignocericylglycerophosphocholine (24:0), Lysopc A C24 [cytosol]
   Evidence: PMID 10856719 Closed in the default model.

3860. Transport of 1-Oleoylglycerophosphocholine (Delta 9), EC 3.6.3.44, 3.6.3.1
   ATP [cytosol] + H2O [cytosol] + 1-Oleoylglycerophosphocholine (Delta 9) [cytosol] => ADP [cytosol] + H+ [cytosol] + Pi [cytosol] + 1-Oleoylglycerophosphocholine (Delta 9) [extracellular]
   Genes: ABCB4 or ATP8B1 or ATP8B2 or ABCA1 or ATP10A
   Evidence: PMID 9070263, 11355874, 25947375 Closed in the default model.

3861. Transport of 1-Oleoylglycerophosphocholine (Delta 9), Vescicular, EC 3.6.3.44, 3.6.3.1
   1-Oleoylglycerophosphocholine (Delta 9) [extracellular] => 1-Oleoylglycerophosphocholine (Delta 9) [cytosol]
   Evidence: PMID 10856719 Closed in the default model.

3862. Transport of 1-Palmitoleoylglycerophosphocholine (Delta 9), EC 3.6.3.44, 3.6.3.1
   ATP [cytosol] + H2O [cytosol] + 1-Palmitoleoylglycerophosphocholine (Delta 9) [cytosol] => ADP [cytosol] + H+ [cytosol] + Pi [cytosol] + 1-Palmitoleoylglycerophosphocholine (Delta 9) [extracellular]
   Genes: ABCB4 or ATP8B1 or ATP8B2 or ABCA1 or ATP10A
   Evidence: PMID 9070263, 11355874, 25947375 Closed in the default model.

3863. Transport of 1-Palmitoleoylglycerophosphocholine (Delta 9), Vescicular, EC 3.6.3.44, 3.6.3.1
   1-Palmitoleoylglycerophosphocholine (Delta 9) [extracellular] => 1-Palmitoleoylglycerophosphocholine (Delta 9) [cytosol]
   Evidence: PMID 10856719 Closed in the default model.

3864. Transport of 1-Stearoylglycerophosphocholine, EC 3.6.3.44, 3.6.3.1
   ATP [cytosol] + H2O [cytosol] + 1-Stearoylglycerophosphocholine [cytosol] => ADP [cytosol] + H+ [cytosol] + Pi [cytosol] + 1-Stearoylglycerophosphocholine [extracellular]
   Genes: ABCB4 or ATP8B1 or ATP8B2 or ABCA1 or ATP10A
   Evidence: PMID 9070263, 11355874, 25947375 Closed in the default model.

3865. Transport of 1-Stearoylglycerophosphocholine, Vescicular, EC 3.6.3.44, 3.6.3.1
   1-Stearoylglycerophosphocholine [extracellular] => 1-Stearoylglycerophosphocholine [cytosol]
   Evidence: PMID 10856719 Closed in the default model.

3866. Transport of 1-Didecanoylglycerophosphoethanolamine (C12:0 Pe), EC 3.6.3.1
   ATP [cytosol] + H2O [cytosol] + 1-Didecanoylglycerophosphoethanolamine (C12:0 Pe) [cytosol] => ADP [cytosol] + H+ [cytosol] + Pi [cytosol] + 1-Didecanoylglycerophosphoethanolamine (C12:0 Pe) [extracellular]
   Genes: ATP11A or ATP11C
   Evidence: PMID 25947375

3867. Transport of 1-Didecanoylglycerophosphoethanolamine (C12:0 Pe), Vescicular, EC 3.6.3.44, 3.6.3.1
   1-Didecanoylglycerophosphoethanolamine (C12:0 Pe) [extracellular] => 1-Didecanoylglycerophosphoethanolamine (C12:0 Pe) [cytosol]
   Evidence: PMID 10856719

3868. Transport of 1-Tridecanoylglycerophosphoethanolamine (C13:0 Pe), EC 3.6.3.1
   ATP [cytosol] + H2O [cytosol] + 1-Tridecanoylglycerophosphoethanolamine (C13:0 Pe) [cytosol] => ADP [cytosol] + H+ [cytosol] + Pi [cytosol] + 1-Tridecanoylglycerophosphoethanolamine (C13:0 Pe) [extracellular]
   Genes: ATP11A or ATP11C
   Evidence: PMID 25947375

3869. Transport of 1-Tridecanoylglycerophosphoethanolamine (C13:0 Pe), Vescicular, EC 3.6.3.44, 3.6.3.1
   1-Tridecanoylglycerophosphoethanolamine (C13:0 Pe) [extracellular] => 1-Tridecanoylglycerophosphoethanolamine (C13:0 Pe) [cytosol]
   Evidence: PMID 10856719

3870. Transport of 1-Myristoylglycerophosphoethanolamine (C14:0 Pe), EC 3.6.3.1
   ATP [cytosol] + H2O [cytosol] + 1-Myristoylglycerophosphoethanolamine (C14:0 Pe) [cytosol] => ADP [cytosol] + H+ [cytosol] + Pi [cytosol] + 1-Myristoylglycerophosphoethanolamine (C14:0 Pe) [extracellular]
   Genes: ATP11A or ATP11C
   Evidence: PMID 25947375

3871. Transport of 1-Myristoylglycerophosphoethanolamine (C14:0 Pe), Vescicular, EC 3.6.3.44, 3.6.3.1
   1-Myristoylglycerophosphoethanolamine (C14:0 Pe) [extracellular] => 1-Myristoylglycerophosphoethanolamine (C14:0 Pe) [cytosol]
   Evidence: PMID 10856719

3872. Transport of 1-Pentadecanoylglycerophosphoethanolamine (C15:0 Pe), EC 3.6.3.1
   ATP [cytosol] + H2O [cytosol] + 1-Pentadecanoylglycerophosphoethanolamine (C15:0 Pe) [cytosol] => ADP [cytosol] + H+ [cytosol] + Pi [cytosol] + 1-Pentadecanoylglycerophosphoethanolamine (C15:0 Pe) [extracellular]
   Genes: ATP11A or ATP11C
   Evidence: PMID 25947375

3873. Transport of 1-Pentadecanoylglycerophosphoethanolamine (C15:0 Pe), Vescicular, EC 3.6.3.44, 3.6.3.1
   1-Pentadecanoylglycerophosphoethanolamine (C15:0 Pe) [extracellular] => 1-Pentadecanoylglycerophosphoethanolamine (C15:0 Pe) [cytosol]
   Evidence: PMID 10856719

3874. Transport of 1-Hexadecenoylglycerophosphoethanolamine (C16:1 Pe, Delta 9), EC 3.6.3.1
   ATP [cytosol] + H2O [cytosol] + 1-Hexadecenoylglycerophosphoethanolamine (C16:1 Pe, Delta 9) [cytosol] => ADP [cytosol] + H+ [cytosol] + Pi [cytosol] + 1-Hexadecenoylglycerophosphoethanolamine (C16:1 Pe, Delta 9) [extracellular]
   Genes: ATP11A or ATP11C
   Evidence: PMID 25947375

3875. Transport of 1-Hexadecenoylglycerophosphoethanolamine (C16:1 Pe, Delta 9), Vescicular, EC 3.6.3.44, 3.6.3.1
   1-Hexadecenoylglycerophosphoethanolamine (C16:1 Pe, Delta 9) [extracellular] => 1-Hexadecenoylglycerophosphoethanolamine (C16:1 Pe, Delta 9) [cytosol]
   Evidence: PMID 10856719

3876. Transport of 1-Heptadecanoylglycerophosphoethanolamine (C17:0 Pe), EC 3.6.3.1
   ATP [cytosol] + H2O [cytosol] + 1-Heptadecanoylglycerophosphoethanolamine (C17:0 Pe) [cytosol] => ADP [cytosol] + H+ [cytosol] + Pi [cytosol] + 1-Heptadecanoylglycerophosphoethanolamine (C17:0 Pe) [extracellular]
   Genes: ATP11A or ATP11C
   Evidence: PMID 25947375

3877. Transport of 1-Heptadecanoylglycerophosphoethanolamine (C17:0 Pe), Vescicular, EC 3.6.3.44, 3.6.3.1
   1-Heptadecanoylglycerophosphoethanolamine (C17:0 Pe) [extracellular] => 1-Heptadecanoylglycerophosphoethanolamine (C17:0 Pe) [cytosol]
   Evidence: PMID 10856719

3878. 1-Eicosatrienoylglycerophosphoethanolamine (Delta 11, 14, 17), Lpe (20:3), EC 3.6.3.1
   ATP [cytosol] + H2O [cytosol] + 1-Eicosatrienoylglycerophosphoethanolamine (Delta 11, 14, 17), Lpe (20:3) [cytosol] => ADP [cytosol] + H+ [cytosol] + Pi [cytosol] + 1-Eicosatrienoylglycerophosphoethanolamine (Delta 11, 14, 17), Lpe (20:3) [extracellular]
   Genes: ATP11A or ATP11C
   Evidence: PMID 25947375

3879. 1-Eicosatrienoylglycerophosphoethanolamine (Delta 11, 14, 17), Lpe (20:3), Vescicular, EC 3.6.3.44, 3.6.3.1
   1-Eicosatrienoylglycerophosphoethanolamine (Delta 11, 14, 17), Lpe (20:3) [extracellular] => 1-Eicosatrienoylglycerophosphoethanolamine (Delta 11, 14, 17), Lpe (20:3) [cytosol]
   Evidence: PMID 10856719

3880. Transport of 1-Docosahexenoylglyceroethanolamine (Delta 4, 7, 10, 13, 16, 19), Lpe (22:6), EC 3.6.3.1
   ATP [cytosol] + H2O [cytosol] + 1-Docosahexenoylglyceroethanolamine (Delta 4, 7, 10, 13, 16, 19), Lpe (22:6) [cytosol] => ADP [cytosol] + H+ [cytosol] + Pi [cytosol] + 1-Docosahexenoylglyceroethanolamine (Delta 4, 7, 10, 13, 16, 19), Lpe (22:6) [extracellular]
   Genes: ATP11A or ATP11C
   Evidence: PMID 25947375

3881. Transport of 1-Docosahexenoylglyceroethanolamine (Delta 4, 7, 10, 13, 16, 19), Lpe (22:6), Vescicular, EC 3.6.3.44, 3.6.3.1
   1-Docosahexenoylglyceroethanolamine (Delta 4, 7, 10, 13, 16, 19), Lpe (22:6) [extracellular] => 1-Docosahexenoylglyceroethanolamine (Delta 4, 7, 10, 13, 16, 19), Lpe (22:6) [cytosol]
   Evidence: PMID 10856719

3882. Transport of 2-Linoleoylglycerophosphoethanolamine, EC 3.6.3.1
   ATP [cytosol] + H2O [cytosol] + 2-Linoleoylglycerophosphoethanolamine [cytosol] => ADP [cytosol] + H+ [cytosol] + Pi [cytosol] + 2-Linoleoylglycerophosphoethanolamine [extracellular]
   Genes: ATP11A or ATP11C
   Evidence: PMID 25947375

3883. Transport of 2-Linoleoylglycerophosphoethanolamine, Vescicular, EC 3.6.3.44, 3.6.3.1
   2-Linoleoylglycerophosphoethanolamine [extracellular] => 2-Linoleoylglycerophosphoethanolamine [cytosol]
   Evidence: PMID 10856719

3884. Transport of 1-Arachidonoyl-Sn-Glycero-3-Phosphoethanolamine, EC 3.6.3.1
   ATP [cytosol] + H2O [cytosol] + 1-Arachidonoyl-Sn-Glycero-3-Phosphoethanolamine [cytosol] => ADP [cytosol] + H+ [cytosol] + Pi [cytosol] + 1-Arachidonoyl-Sn-Glycero-3-Phosphoethanolamine [extracellular]
   Genes: ATP11A or ATP11C
   Evidence: PMID 25947375

3885. Transport of 1-Arachidonoyl-Sn-Glycero-3-Phosphoethanolamine, Vescicular, EC 3.6.3.44, 3.6.3.1
   1-Arachidonoyl-Sn-Glycero-3-Phosphoethanolamine [extracellular] => 1-Arachidonoyl-Sn-Glycero-3-Phosphoethanolamine [cytosol]
   Evidence: PMID 10856719

3886. Transport of 1-Dihomo-Linolenoylglycerophosphoethanolamine (20:3, Delta 8, 11, 14), EC 3.6.3.1
   ATP [cytosol] + H2O [cytosol] + 1-Dihomo-Linolenoylglycerophosphoethanolamine (20:3, Delta 8, 11, 14) [cytosol] => ADP [cytosol] + H+ [cytosol] + Pi [cytosol] + 1-Dihomo-Linolenoylglycerophosphoethanolamine (20:3, Delta 8, 11, 14) [extracellular]
   Genes: ATP11A or ATP11C
   Evidence: PMID 25947375

3887. Transport of 1-Dihomo-Linolenoylglycerophosphoethanolamine (20:3, Delta 8, 11, 14), Vescicular, EC 3.6.3.44, 3.6.3.1
   1-Dihomo-Linolenoylglycerophosphoethanolamine (20:3, Delta 8, 11, 14) [extracellular] => 1-Dihomo-Linolenoylglycerophosphoethanolamine (20:3, Delta 8, 11, 14) [cytosol]
   Evidence: PMID 10856719

3888. Transport of 1-Linoleoylglycerophosphoethanolamine (Delta 9, 12), EC 3.6.3.1
   ATP [cytosol] + H2O [cytosol] + 1-Linoleoylglycerophosphoethanolamine (Delta 9,12) [cytosol] => ADP [cytosol] + H+ [cytosol] + Pi [cytosol] + 1-Linoleoylglycerophosphoethanolamine (Delta 9,12) [extracellular]
   Genes: ATP11A or ATP11C
   Evidence: PMID 25947375

3889. Transport of 1-Linoleoylglycerophosphoethanolamine (Delta 9, 12), Vescicular, EC 3.6.3.44, 3.6.3.1
   1-Linoleoylglycerophosphoethanolamine (Delta 9,12) [extracellular] => 1-Linoleoylglycerophosphoethanolamine (Delta 9,12) [cytosol]
   Evidence: PMID 10856719

3890. Transport of 1-Palmitoylglycerophosphoethanolamine, EC 3.6.3.1
   ATP [cytosol] + H2O [cytosol] + 1-Palmitoylglycerophosphoethanolamine [cytosol] => ADP [cytosol] + H+ [cytosol] + Pi [cytosol] + 1-Palmitoylglycerophosphoethanolamine [extracellular]
   Genes: ATP11A or ATP11C
   Evidence: PMID 25947375

3891. Transport of 1-Palmitoylglycerophosphoethanolamine, Vescicular, EC 3.6.3.1
   1-Palmitoylglycerophosphoethanolamine [extracellular] => 1-Palmitoylglycerophosphoethanolamine [cytosol]
   Evidence: PMID 10856719

3892. Transport of 1-Oleoylglycerophosphoethanolamine (Delta 9), EC 3.6.3.1
   ATP [cytosol] + H2O [cytosol] + 1-Oleoylglycerophosphoethanolamine (Delta 9) [cytosol] => ADP [cytosol] + H+ [cytosol] + Pi [cytosol] + 1-Oleoylglycerophosphoethanolamine (Delta 9) [extracellular]
   Genes: ATP11A or ATP11C
   Evidence: PMID 25947375

3893. Transport of 1-Oleoylglycerophosphoethanolamine (Delta 9), Vescicular, EC 3.6.3.1
   1-Oleoylglycerophosphoethanolamine (Delta 9) [extracellular] => 1-Oleoylglycerophosphoethanolamine (Delta 9) [cytosol]
   Evidence: PMID 10856719

3894. Transport of 1-Palmitoylglycerophosphocholine, EC 3.6.3.44, 3.6.3.1
   ATP [cytosol] + H2O [cytosol] + 1-Palmitoylglycerophosphocholine [cytosol] => ADP [cytosol] + H+ [cytosol] + Pi [cytosol] + 1-Palmitoylglycerophosphocholine [extracellular]
   Genes: ABCB4 or ATP8B1 or ATP8B2 or ABCA1 or ATP10A
   Evidence: PMID 9070263, 11355874, 25947375 Closed in the default model.

3895. Transport of 1-Palmitoylglycerophosphocholine, Vescicular, EC 3.6.3.44, 3.6.3.1
   1-Palmitoylglycerophosphocholine [extracellular] => 1-Palmitoylglycerophosphocholine [cytosol]
   Evidence: PMID 10856719 Closed in the default model.

3896. Transport of 1-Stearoylglycerophosphoethanolamine, EC 3.6.3.1
   ATP [cytosol] + H2O [cytosol] + 1-Stearoylglycerophosphoethanolamine [cytosol] => ADP [cytosol] + H+ [cytosol] + Pi [cytosol] + 1-Stearoylglycerophosphoethanolamine [extracellular]
   Genes: ATP11A or ATP11C
   Evidence: PMID 25947375

3897. Transport of 1-Stearoylglycerophosphoethanolamine, Vescicular, EC 3.6.3.1
   1-Stearoylglycerophosphoethanolamine [extracellular] => 1-Stearoylglycerophosphoethanolamine [cytosol]
   Evidence: PMID 10856719

3898. Transport of Sphingomyelin (D18:0/24:1)
   Sm (D18:0/24:1), Sphingomyelin [cytosol] => Sm (D18:0/24:1), Sphingomyelin [extracellular] Closed in the default model.

3899. Transport of Sphingomyelin (D18:0/24:1) Vescicular Transport, EC 3.6.3.1
   Sm (D18:0/24:1), Sphingomyelin [extracellular] => Sm (D18:0/24:1), Sphingomyelin [cytosol]
   Evidence: PMID 11581500, 10856719 Closed in the default model.

3900. Transport of Sphingomyelin (D18:0/24:1), Active Transport, EC 3.6.3.44
   ATP [cytosol] + H2O [cytosol] + Sm (D18:0/24:1), Sphingomyelin [cytosol] => ADP [cytosol] + H+ [cytosol] + Pi [cytosol] + Sm (D18:0/24:1), Sphingomyelin [extracellular]
   Genes: ABCB1 or ABCC1 Closed in the default model.

3901. Transport of Sphingomyelin (D18:1/14:0)
   Sm (D18:1/14:0), Sphingomyelin [cytosol] => Sm (D18:1/14:0), Sphingomyelin [extracellular] Closed in the default model.

3902. Transport of Sphingomyelin (D18:1/14:0), Vescicular Transport, EC 3.6.3.1
   Sm (D18:1/14:0), Sphingomyelin [extracellular] => Sm (D18:1/14:0), Sphingomyelin [cytosol]
   Evidence: PMID 11581500, 10856719 Closed in the default model.

3903. Transport of Sphingomyelin (D18:1/14:0), Active Transport, EC 3.6.3.44
   ATP [cytosol] + H2O [cytosol] + Sm (D18:1/14:0), Sphingomyelin [cytosol] => ADP [cytosol] + H+ [cytosol] + Pi [cytosol] + Sm (D18:1/14:0), Sphingomyelin [extracellular]
   Genes: ABCB1 or ABCC1 Closed in the default model.

3904. Transport of Sphingomyelin (D18:1/15:0)
   Sm (D18:1/15:0), Sphingomyelin [cytosol] => Sm (D18:1/15:0), Sphingomyelin [extracellular] Closed in the default model.

3905. Transport of Sphingomyelin (D18:1/15:0), Vescicular Transport, EC 3.6.3.1
   Sm (D18:1/15:0), Sphingomyelin [extracellular] => Sm (D18:1/15:0), Sphingomyelin [cytosol]
   Evidence: PMID 11581500, 10856719 Closed in the default model.

3906. Transport of Sphingomyelin (D18:1/15:0), Active Transport, EC 3.6.3.44
   ATP [cytosol] + H2O [cytosol] + Sm (D18:1/15:0), Sphingomyelin [cytosol] => ADP [cytosol] + H+ [cytosol] + Pi [cytosol] + Sm (D18:1/15:0), Sphingomyelin [extracellular]
   Genes: ABCB1 or ABCC1 Closed in the default model.

3907. Transport of Sphingomyelin (D18:1/16:0)
   Sm (D18:1/16:0), Sphingomyelin [cytosol] => Sm (D18:1/16:0), Sphingomyelin [extracellular] Closed in the default model.

3908. Transport of Sphingomyelin (D18:1/16:0), Vescicular Transport, EC 3.6.3.1
   Sm (D18:1/16:0), Sphingomyelin [extracellular] => Sm (D18:1/16:0), Sphingomyelin [cytosol]
   Evidence: PMID 11581500, 10856719 Closed in the default model.

3909. Transport of Sphingomyelin (D18:1/16:0), Active Transport, EC 3.6.3.44
   ATP [cytosol] + H2O [cytosol] + Sm (D18:1/16:0), Sphingomyelin [cytosol] => ADP [cytosol] + H+ [cytosol] + Pi [cytosol] + Sm (D18:1/16:0), Sphingomyelin [extracellular]
   Genes: ABCB1 or ABCC1 Closed in the default model.

3910. Transport of Sphingomyelin (D18:1/16:1)
   Sm (D18:1/16:1), Sphingomyelin [cytosol] => Sm (D18:1/16:1), Sphingomyelin [extracellular] Closed in the default model.

3911. Transport of Sphingomyelin (D18:1/16:1), Vescicular Transport, EC 3.6.3.1
   Sm (D18:1/16:1), Sphingomyelin [extracellular] => Sm (D18:1/16:1), Sphingomyelin [cytosol]
   Evidence: PMID 11581500, 10856719 Closed in the default model.

3912. Transport of Sphingomyelin (D18:1/16:1), Active Transport, EC 3.6.3.44
   ATP [cytosol] + H2O [cytosol] + Sm (D18:1/16:1), Sphingomyelin [cytosol] => ADP [cytosol] + H+ [cytosol] + Pi [cytosol] + Sm (D18:1/16:1), Sphingomyelin [extracellular]
   Genes: ABCB1 or ABCC1 Closed in the default model.